# Phosphatidylethanolamine Biosynthesis PE(20:4(8Z,11Z,14Z,17Z)/14:0) (SMP0166980, PW168649)

Organism: Rattus norvegicus
Category: Metabolite Pathway / Metabolic
Propagated by homology from SMP0015577

## Description
Phosphatidylethanolamines (PE) are a class of phospholipids that incorporate a phosphoric acid headgroup into a diacylglycerol backbone. They are the second most abundant phospholipid in eukaryotic cell membranes, and contrary to phosphatidylcholine, it is concentrated with phosphatidylserine in the cell membrane's inner leaflet. In Homo sapiens, there exist two phosphatidylethanolamine biosynthesis pathways. In the visualization, all enzymes that are dark green in colour are membrane-localized. The first pathway synthesizes phosphatidylethanolamine from ethanolamine via the Kennedy pathway. First, the cytosol-localized enzyme choline/ethanolamine kinase catalyzes the conversion of choline into phosphocholine. Second, choline-phosphate cytidylyltransferase, localized to the endoplasmic reticulum membrane, catalyzes the conversion of phosphocholine to CDP-choline. Last, choline/ethanolaminephosphotransferase catalyzes phosphatidylcholine biosynthesis from CDP-choline. It requires either magnesium or manganese ions as cofactors. Phosphatidylethanolamine is also synthesized from phosphatidylserine at the mitochondrial inner membrane by phosphatidylserine decarboxylase. Phosphatidylserine, itself, is synthesized using a base-exchange reaction with phosphatidylcholine. This reaction is catalyzed by phosphatidylserine synthase which is located in the endoplasmic reticulum membrane.

## Proteins
Choline/ethanolamine kinase; Choline-phosphate cytidylyltransferase B; PhosphatidylSerine SYnthase; Choline/EthanolaminePhosphoTransferase

## Genes in the diagram
Etnk2, Pcyt1b, Ptdss1, Pisd, Selenoi

## Metabolites
Adenosine diphosphate; Adenosine triphosphate; Carbon dioxide; CDP-ethanolamine; Choline; Cytidine monophosphate; Cytidine triphosphate; DG(20:4(8Z,11Z,14Z,17Z)/14:0/0:0); Ethanolamine; Hydrogen Ion; L-Serine; O-Phosphoethanolamine; PC(20:4(8Z,11Z,14Z,17Z)/14:0); PE(20:4(8Z,11Z,14Z,17Z)/14:0); Phosphatidylcholine; PS(20:4(8Z,11Z,14Z,17Z)/14:0); Pyrophosphate

## Reactions among these elements
1. Ethanolamine + Adenosine triphosphate => O-Phosphoethanolamine + Adenosine diphosphate + Hydrogen Ion; catalyst: Choline/ethanolamine kinase (Chka)
2. CDP-ethanolamine + DG(20:4(8Z,11Z,14Z,17Z)/14:0/0:0) => Cytidine monophosphate + PE(20:4(8Z,11Z,14Z,17Z)/14:0); catalyst: Choline/ethanolaminephosphotransferase
3. PC(20:4(8Z,11Z,14Z,17Z)/14:0) + L-Serine => Choline + PS(20:4(8Z,11Z,14Z,17Z)/14:0); catalyst: Phosphatidylserine synthase
4. PS(20:4(8Z,11Z,14Z,17Z)/14:0) => PE(20:4(8Z,11Z,14Z,17Z)/14:0) + Carbon dioxide; catalyst: Phosphatidylserine decarboxylase

## References
PMID 15057822, PMID 15632090, PMID 22673903